One subsystem of AGORA2 Escherichia coli CFT073, a genome-scale metabolic model of Escherichia coli CFT073, version 2.01: 31 reactions and 32 genes.

- phosphate + Sucrose ⇌ D-Fructose + D-Glucose 1-phosphate in the cytosol. Glucosyltransferase IV, reversible (EC 2.4.1.-), encoded by WP_001441953.1.
- D-Arabinose 5-phosphate + H2O + Phosphoenolpyruvate ⇌ 3-Deoxy-D-manno-octulosonate 8-phosphate + phosphate in the cytosol. 3-deoxy-D-manno-octulosonic-acid 8-phosphate synthease, reversible (EC 2.5.1.55), encoded by C_RS07815.
- H2O + 3-Deoxy-D-manno-octulosonate 8-phosphate → 3-Deoxy-D-manno-2-octulosonate + phosphate in the cytosol. 3-deoxy-manno-octulosonate-8-phosphatase (EC 3.1.3.45), encoded by C_RS18765.
- CTP + 3-Deoxy-D-manno-2-octulosonate → CMP-3-deoxy-D-manno-octulosonate + Diphosphate in the cytosol. 3-deoxy-manno-octulosonate cytidylyltransferase (EC 2.7.7.38), encoded by (C_RS17490 or C_RS04985 or WP_000011621.1 or WP_001327873.1) or (C_RS08615 or WP_000922440.1 or C_RS00975).
- CMP-3-deoxy-D-manno-octulosonate + KDO-lipid IV(A) ⇌ CMP + H+ + KDO(2)-lipid IV(A) in the cytosol. 3-deoxy-D-manno-octulosonic acid transferase (EC 2.4.99.13), no gene assigned.
- Dodecanoyl-ACP (n-C12:0ACP) + KDO(2)-lipid IV(A) → acyl carrier protein + KDO(2)-lipid IV(A) with laurate in the cytosol. Endotoxin Synthesis (lauroyl transferase) (EC 2.3.1.-), encoded by C_RS06200 or WP_001295958.1 or C_RS13825 or C_RS10745.
- KDO(2)-lipid IV(A) with laurate + Myristoyl-ACP (n-C14:0ACP) → acyl carrier protein + KDO(2)-lipid (A) in the cytosol. Endotoxin Synthesis (myristoyl transferase) (EC 2.3.1.-), encoded by WP_001304294.1.
- ADP-L-glycero-D-manno-heptose + KDO(2)-lipid (A) → ADP + H+ + heptosyl-kdo2-lipidA in the cytosol. heptosyltransferase I (LPS core synthesis) (EC 2.4.1.-), encoded by C_RS20985.
- ADP-L-glycero-D-manno-heptose + heptosyl-kdo2-lipidA → ADP + H+ + heptosyl-heptosyl-kdo2-lipidA in the cytosol. heptosyltransferase II (LPS core synthesis) (EC 2.4.1.-), encoded by C_RS20980.
- ATP + heptosyl-heptosyl-kdo2-lipidA → ADP + H+ + phospho-heptosyl-heptosyl-kdo2-lipidA in the cytosol. LPS heptose kinase I (LPS core synthesis) (EC 2.7.1.166), encoded by C_RS21020.
- ADP-L-glycero-D-manno-heptose + phospho-heptosyl-heptosyl-kdo2-lipidA → ADP + H+ + heptosyl-phospho-heptosyl-heptosyl-kdo2-lipidA in the cytosol. heptosyltransferase III (LPS core synthesis) (EC 2.4.1.-), encoded by C_RS21030.
- ATP + heptosyl-phospho-heptosyl-heptosyl-kdo2-lipidA → ADP + H+ + phospho-heptosyl-phospho-heptosyl-heptosyl-kdo2-lipidA in the cytosol. LPS heptose kinase II (LPS core synthesis) (EC 2.7.1.167), encoded by C_RS21005.
- CMP-3-deoxy-D-manno-octulosonate + phospho-heptosyl-phospho-heptosyl-heptosyl-kdo2-lipidA → CMP + H+ + kdo-phospho-heptosyl-phospho-heptosyl-heptosyl-kdo2-lipidA in the cytosol. 3-deoxy-D-manno-octulosonic acid transferase III (LPS core biosynthesis) (EC 2.4.99.12), no gene assigned.
- dTDP-L-rhamnose + kdo-phospho-heptosyl-phospho-heptosyl-heptosyl-kdo2-lipidA → dTDP + H+ + inner core oligosaccharide lipid A (E coli) in the cytosol. rhamnosyltransferase I (LPS core biosynthesis) (EC 2.4.1.-), no gene assigned.
- inner core oligosaccharide lipid A (E coli) + UDPglucose → glucosyl-inner core oligosaccharide lipid A + H+ + UDP in the cytosol. glucosyltransferase I (LPS core synthesis) (EC 2.4.1.-), encoded by C_RS21025.
- glucosyl-inner core oligosaccharide lipid A + UDPglucose → galactosyl-glucosyl-inner core oligosaccharide lipid A + H+ + UDP in the cytosol. galactosyltransferase I (LPS core synthesis) (EC 2.4.1.-), no gene assigned.
- galactosyl-glucosyl-inner core oligosaccharide lipid A + UDPglucose → glucosyl-galactosyl-glucosyl-inner core oligosaccharide lipid A + H+ + UDP in the cytosol. glucosyltransferase II (LPS core synthesis) (EC 2.4.1.-), no gene assigned.
- glucosyl-galactosyl-glucosyl-inner core oligosaccharide lipid A + UDPglucose → glucosyl-glucosyl-galactosyl-glucosyl-inner core oligosaccharide lipid A + H+ + UDP in the cytosol. glucosyltransferase III (LPS core synthesis) (EC 2.4.1.-), encoded by C_RS21000.
- ADP-L-glycero-D-manno-heptose + glucosyl-glucosyl-galactosyl-glucosyl-inner core oligosaccharide lipid A → ADP + core oligosaccharide lipid A + H+ in the cytosol. heptosyltransferase IV (LPS core synthesis) (EC 2.4.1.56), no gene assigned.
- CMP-3-deoxy-D-manno-octulosonate + 2,3,23-Tetrakis(beta-hydroxymyristoyl)-D-glucosaminyl-1,6-beta-D-glucosamine 1,4-bisphosphate → CMP + H+ + KDO-lipid IV(A) in the cytosol. 3-deoxy-D-manno-octulosonic acid transferase (EC 2.4.99.12), no gene assigned.
- Sedoheptulose 7-phosphate ⇌ D-Glycero-D-manno-heptose 7-phosphate in the cytosol. sedoheptulose 7-phosphate isomerase (reversible) (EC 5.3.1.-), no gene assigned.
- ATP + D-Glycero-D-manno-heptose 7-phosphate → ADP + D-Glycero-D-manno-heptose 1,7-bisphosphate + H+ in the cytosol. D-glycero-D-manno-heptose 7-phosphate kinase (EC 2.7.1.167, 2.7.7.70), no gene assigned.
- D-Glycero-D-manno-heptose 1,7-bisphosphate + H2O → D-Glycero-D-manno-heptose 1-phosphate + phosphate in the cytosol. D-glycero-D-manno-heptose 1,7-bisphosphate phosphatase (EC 3.1.3.82, 3.1.3.83), encoded by C_RS01115 or WP_001298457.1.
- ATP + D-Glycero-D-manno-heptose 1-phosphate + H+ → ADP-D-glycero-D-manno-heptose + Diphosphate in the cytosol. D-glycero-D-manno-hepose 1-phosphate adenyltransferase (EC 2.7.1.167, 2.7.7.70), no gene assigned.
- ADP-D-glycero-D-manno-heptose → ADP-L-glycero-D-manno-heptose in the cytosol. ADP-D-glycero-D-manno-heptose epimerase (EC 5.1.3.20), encoded by C_RS20975 or WP_001304537.1.
- dTDP-4-dehydro-6-deoxy-L-mannose(2-) + H+ + NADPH ⇌ dTDP-L-rhamnose + NADP+ in the cytosol. dTDP-4-dehydrorhamnose reductase, reversible (EC 1.1.1.133), no gene assigned.
- H2O + UDP-3-O-(3-hydroxytetradecanoyl)-N-acetylglucosamine → Acetate + UDP-3-O-(3-hydroxytetradecanoyl)-D-glucosamine in the cytosol. UDP-3-O-acetylglucosamine deacetylase (EC 3.5.1.108), encoded by C_RS00530 or WP_000595482.1.
- (R)-3-Hydroxytetradecanoyl-[acyl-carrier protein] + UDP-3-O-(3-hydroxytetradecanoyl)-D-glucosamine → acyl carrier protein + H+ + UDP-2,3-bis(3-hydroxytetradecanoyl)glucosamine in the cytosol. UDP-3-O-(3-hydroxymyristoyl)glucosamine acyltransferase (EC 2.3.1.191), encoded by C_RS00995.
- 2,3-Bis(3-hydroxytetradecanoyl)-beta-D-glucosaminyl 1-phosphate + UDP-2,3-bis(3-hydroxytetradecanoyl)glucosamine → H+ + Lipid A Disaccharide + UDP in the cytosol. Lipid A disaccaride synthase (EC 2.4.1.182), encoded by C_RS01010 or WP_000139678.1.
- ATP + Lipid A Disaccharide → ADP + H+ + 2,3,23-Tetrakis(beta-hydroxymyristoyl)-D-glucosaminyl-1,6-beta-D-glucosamine 1,4-bisphosphate in the cytosol. Tetraacyldisaccharide 4kinase (EC 2.7.1.130), no gene assigned.
- H2O + UDP-2,3-bis(3-hydroxytetradecanoyl)glucosamine → 2 H+ + 2,3-Bis(3-hydroxytetradecanoyl)-beta-D-glucosaminyl 1-phosphate + UMP in the cytosol. UDP-sugar hydrolase (EC 3.6.1.45), encoded by C_RS02955.

Subsystem: Lipopolysaccharide biosynthesis